A KEGG organism pathway
Organism: Cupriavidus pauculus (Prokaryotes > Bacteria > Betaproteobacteria > Cupriavidus)
Genes are placed on KEGG's reference pathway by orthology. The organism may not use every step.

## Reaction sequence 1
(1) Benzoate => (1R,6S)-1,6-Dihydroxycyclohexa-2,4-diene-1-carboxylate. Benzoate + NADH + H+ + Oxygen <=> (1R,6S)-1,6-Dihydroxycyclohexa-2,4-diene-1-carboxylate + NAD+ (R05621, EC 1.14.12.10). Catalysed by benzoate/toluate 1,2-dioxygenase subunit alpha: EHF44_23080; benzoate/toluate 1,2-dioxygenase subunit beta: benB (EHF44_23085); benzoate/toluate 1,2-dioxygenase reductase component: EHF44_23090.
(2) (1R,6S)-1,6-Dihydroxycyclohexa-2,4-diene-1-carboxylate => Catechol. (1R,6S)-1,6-Dihydroxycyclohexa-2,4-diene-1-carboxylate + NAD+ <=> Catechol + NADH + CO2 + H+ (R00813, EC 1.3.1.25). Catalysed by dihydroxycyclohexadiene carboxylate dehydrogenase: EHF44_23095.
(3) New starting compound: Toluate => cis-1,2-Dihydroxy-4-methylcyclohexa-3,5-diene-1-carboxylate. Toluate + Oxygen + NADH + H+ <=> cis-1,2-Dihydroxy-4-methylcyclohexa-3,5-diene-1-carboxylate + NAD+ (R05290, EC 1.14.12.-). Catalysed by benzoate/toluate 1,2-dioxygenase subunit alpha: EHF44_23080; benzoate/toluate 1,2-dioxygenase subunit beta: benB; benzoate/toluate 1,2-dioxygenase reductase component: EHF44_23090.
(4) cis-1,2-Dihydroxy-4-methylcyclohexa-3,5-diene-1-carboxylate => 4-Methylcatechol. cis-1,2-Dihydroxy-4-methylcyclohexa-3,5-diene-1-carboxylate + NAD+ <=> 4-Methylcatechol + CO2 + NADH + H+ (R05292, EC 1.3.1.67). Catalysed by dihydroxycyclohexadiene carboxylate dehydrogenase: EHF44_23095.
(5) New starting compound: o-Toluate => 1,2-Dihydroxy-6-methylcyclohexa-3,5-dienecarboxylate. o-Toluate + Oxygen + NADH + H+ <=> 1,2-Dihydroxy-6-methylcyclohexa-3,5-dienecarboxylate + NAD+ (R05428, EC 1.14.12.-). Catalysed by benzoate/toluate 1,2-dioxygenase subunit alpha: EHF44_23080; benzoate/toluate 1,2-dioxygenase subunit beta: benB; benzoate/toluate 1,2-dioxygenase reductase component: EHF44_23090.
(6) 1,2-Dihydroxy-6-methylcyclohexa-3,5-dienecarboxylate => 2,3-Dihydroxytoluene. 1,2-Dihydroxy-6-methylcyclohexa-3,5-dienecarboxylate + NAD+ <=> 2,3-Dihydroxytoluene + NADH + CO2 + H+ (R05314, EC 1.3.1.68). Catalysed by dihydroxycyclohexadiene carboxylate dehydrogenase: EHF44_23095.
(7) New starting compound: m-Methylbenzoate => 1,6-Dihydroxy-5-methylcyclohexa-2,4-dienecarboxylate. m-Methylbenzoate + NADH + Oxygen + H+ <=> 1,6-Dihydroxy-5-methylcyclohexa-2,4-dienecarboxylate + NAD+ (R05665, EC 1.14.12.-). Catalysed by benzoate/toluate 1,2-dioxygenase subunit alpha: EHF44_23080; benzoate/toluate 1,2-dioxygenase subunit beta: benB; benzoate/toluate 1,2-dioxygenase reductase component: EHF44_23090.
(8) 1,6-Dihydroxy-5-methylcyclohexa-2,4-dienecarboxylate => 2,3-Dihydroxytoluene. 1,6-Dihydroxy-5-methylcyclohexa-2,4-dienecarboxylate + NAD+ <=> 2,3-Dihydroxytoluene + CO2 + NADH + H+ (R05309, EC 1.3.1.-). Catalysed by dihydroxycyclohexadiene carboxylate dehydrogenase: EHF44_23095.

## Reaction sequence 2
(1) Catechol => cis,cis-Muconate. Catechol + Oxygen <=> cis,cis-Muconate (R00817, EC 1.13.11.1). Catalysed by catechol 1,2-dioxygenase: catA (EHF44_23075).
(2) cis,cis-Muconate <=> (S)-5-Oxo-2,5-dihydrofuran-2-acetate (R06989, EC 5.5.1.1). Catalysed by muconate cycloisomerase: EHF44_24900.
(3) (S)-5-Oxo-2,5-dihydrofuran-2-acetate <=> 2-Oxo-2,3-dihydrofuran-5-acetate (R06990, EC 5.3.3.4). Catalysed by muconolactone D-isomerase: catC (EHF44_24905).
(4) 2-Oxo-2,3-dihydrofuran-5-acetate => 3-Oxoadipate. 2-Oxo-2,3-dihydrofuran-5-acetate + H2O <=> 3-Oxoadipate (R02991, EC 3.1.1.24). Catalysed by 3-oxoadipate enol-lactonase: EHF44_04985, pcaD (EHF44_24915); 3-oxoadipate enol-lactonase / 4-carboxymuconolactone decarboxylase: pcaD (EHF44_19565).

## Further reactions
- 2-Hydroxymuconate <=> gamma-Oxalocrotonate (R03966, EC 5.3.2.6). Catalysed by 4-oxalocrotonate tautomerase: EHF44_07985, EHF44_09845.
- 2-Hydroxy-5-methyl-cis,cis-muconate <=> 2-Oxo-5-methyl-cis-muconate (R05389, EC 5.3.2.6). Catalysed by 4-oxalocrotonate tautomerase: EHF44_07985, EHF44_09845.
- trans-Cinnamate => cis-3-(3-Carboxyethenyl)-3,5-cyclohexadiene-1,2-diol. trans-Cinnamate + Oxygen + NADH + H+ <=> cis-3-(3-Carboxyethenyl)-3,5-cyclohexadiene-1,2-diol + NAD+ (R06783, EC 1.14.12.19). Catalysed by 3-phenylpropionate/trans-cinnamate dioxygenase ferredoxin reductase component: EHF44_23875.
- trans-3-Hydroxycinnamate => trans-2,3-Dihydroxycinnamate. trans-3-Hydroxycinnamate + Oxygen + NADH + H+ <=> trans-2,3-Dihydroxycinnamate + H2O + NAD+ (R06787, EC 1.14.13.127). Catalysed by 3-(3-hydroxy-phenyl)propionate hydroxylase: EHF44_03675.
- 5-Carboxymethyl-2-hydroxymuconate <=> 5-Carboxy-2-oxohept-3-enedioate (R04379, EC 5.3.3.10). Catalysed by 5-carboxymethyl-2-hydroxymuconate isomerase: EHF44_25605.
- 2,3-Dihydroxy-p-cumate => 2-Hydroxy-3-carboxy-6-oxo-7-methylocta-2,4-dienoate. 2,3-Dihydroxy-p-cumate + Oxygen <=> 2-Hydroxy-3-carboxy-6-oxo-7-methylocta-2,4-dienoate (R05248, EC 1.13.11.-). Catalysed by 2,3-dihydroxy-p-cumate/2,3-dihydroxybenzoate 3,4-dioxygenase: EHF44_23915.
- 4-Methylcatechol => 3-Methyl-cis,cis-hexadienedioate. 4-Methylcatechol + Oxygen <=> 3-Methyl-cis,cis-hexadienedioate (R05299, EC 1.13.11.1). Catalysed by catechol 1,2-dioxygenase: catA.
- 3-Methyl-cis,cis-hexadienedioate <=> 3-Methylmuconolactone (R09229, EC 5.5.1.1). Catalysed by muconate cycloisomerase: EHF44_24900.
- Toluate => cis-1,2-Dihydroxy-4-methylcyclohexa-3,5-diene-1-carboxylate. Toluate + Oxygen + NADPH + H+ <=> cis-1,2-Dihydroxy-4-methylcyclohexa-3,5-diene-1-carboxylate + NADP+ (R05291, EC 1.14.12.-). Catalysed by benzoate/toluate 1,2-dioxygenase subunit alpha: EHF44_23080; benzoate/toluate 1,2-dioxygenase subunit beta: benB; benzoate/toluate 1,2-dioxygenase reductase component: EHF44_23090.
- cis-1,2-Dihydroxy-4-methylcyclohexa-3,5-diene-1-carboxylate => 4-Methylcatechol. cis-1,2-Dihydroxy-4-methylcyclohexa-3,5-diene-1-carboxylate + NADP+ <=> 4-Methylcatechol + CO2 + NADPH + H+ (R05293, EC 1.3.1.67). Catalysed by dihydroxycyclohexadiene carboxylate dehydrogenase: EHF44_23095.
- 3,4-Dihydroxybenzoate => 3-Carboxy-cis,cis-muconate. 3,4-Dihydroxybenzoate + Oxygen <=> 3-Carboxy-cis,cis-muconate (R01631, EC 1.13.11.3). Catalysed by protocatechuate 3,4-dioxygenase, alpha subunit: pcaG (EHF44_19575); protocatechuate 3,4-dioxygenase, beta subunit: pcaH (EHF44_19580).
- 3-Carboxy-cis,cis-muconate => 2-Carboxy-2,5-dihydro-5-oxofuran-2-acetate. 2-Carboxy-2,5-dihydro-5-oxofuran-2-acetate <=> 3-Carboxy-cis,cis-muconate (R03307, EC 5.5.1.2). Catalysed by 3-carboxy-cis,cis-muconate cycloisomerase: EHF44_19570.
- 2-Carboxy-2,5-dihydro-5-oxofuran-2-acetate => 2-Oxo-2,3-dihydrofuran-5-acetate. 2-Carboxy-2,5-dihydro-5-oxofuran-2-acetate <=> 2-Oxo-2,3-dihydrofuran-5-acetate + CO2 (R03470, EC 4.1.1.44). Catalysed by 4-carboxymuconolactone decarboxylase: EHF44_26090; 3-oxoadipate enol-lactonase / 4-carboxymuconolactone decarboxylase: pcaD.
- 4-Hydroxybenzoate => 3,4-Dihydroxybenzoate. 4-Hydroxybenzoate + Oxygen + NADPH + H+ <=> 3,4-Dihydroxybenzoate + NADP+ + H2O (R01298, EC 1.14.13.2). Catalysed by p-hydroxybenzoate 3-monooxygenase: pobA (EHF44_19560).
- Benzoate => (1R,6S)-1,6-Dihydroxycyclohexa-2,4-diene-1-carboxylate. Benzoate + NADPH + H+ + Oxygen <=> (1R,6S)-1,6-Dihydroxycyclohexa-2,4-diene-1-carboxylate + NADP+ (R05622, EC 1.14.12.10). Catalysed by benzoate/toluate 1,2-dioxygenase subunit alpha: EHF44_23080; benzoate/toluate 1,2-dioxygenase subunit beta: benB; benzoate/toluate 1,2-dioxygenase reductase component: EHF44_23090.
- Phenol => 4-Hydroxybenzoate. 4-Hydroxybenzoate <=> Phenol + CO2 (R01238, EC 4.1.1.61). Catalysed by flavin prenyltransferase: EHF44_07325.
- epsilon-Caprolactone => 6-Hydroxyhexanoic acid. epsilon-Caprolactone + H2O <=> 6-Hydroxyhexanoic acid (R03751, EC 3.1.1.17). Catalysed by gluconolactonase: EHF44_26490.
- 3-(3-Hydroxyphenyl)propanoic acid => 3-(2,3-Dihydroxyphenyl)propanoate. 3-(3-Hydroxyphenyl)propanoic acid + Oxygen + NADH + H+ <=> 3-(2,3-Dihydroxyphenyl)propanoate + H2O + NAD+ (R06786, EC 1.14.13.127). Catalysed by 3-(3-hydroxy-phenyl)propionate hydroxylase: EHF44_03675.
- Phenylpropanoate => cis-3-(Carboxy-ethyl)-3,5-cyclo-hexadiene-1,2-diol. Phenylpropanoate + Oxygen + NADH + H+ <=> cis-3-(Carboxy-ethyl)-3,5-cyclo-hexadiene-1,2-diol + NAD+ (R06782, EC 1.14.12.19). Catalysed by 3-phenylpropionate/trans-cinnamate dioxygenase ferredoxin reductase component: EHF44_23875.
- 1-Hydroxymethylnaphthalene => 1-Naphthaldehyde. 1-Hydroxymethylnaphthalene + NAD+ <=> 1-Naphthaldehyde + NADH + H+ (R06917, EC 1.1.1.1). Catalysed by S-(hydroxymethyl)glutathione dehydrogenase / alcohol dehydrogenase: EHF44_25375.
- (2-Naphthyl)methanol => 2-Naphthaldehyde. (2-Naphthyl)methanol + NAD+ <=> 2-Naphthaldehyde + NADH + H+ (R06927, EC 1.1.1.1). Catalysed by S-(hydroxymethyl)glutathione dehydrogenase / alcohol dehydrogenase: EHF44_25375.
- 2-Fluorobenzoate => 6-Fluorocyclohexadiene-cis,cis-1,2-diol-1-carboxylate. 2-Fluorobenzoate + NADH + H+ + Oxygen <=> 6-Fluorocyclohexadiene-cis,cis-1,2-diol-1-carboxylate + NAD+ (R08101, EC 1.14.12.10). Catalysed by benzoate/toluate 1,2-dioxygenase subunit alpha: EHF44_23080; benzoate/toluate 1,2-dioxygenase subunit beta: benB; benzoate/toluate 1,2-dioxygenase reductase component: EHF44_23090.
- 3-Fluorobenzoate => 5-Fluorocyclohexadiene-cis,cis-1,2-diol-1-carboxylate. 3-Fluorobenzoate + NADH + H+ + Oxygen <=> 5-Fluorocyclohexadiene-cis,cis-1,2-diol-1-carboxylate + NAD+ (R08109, EC 1.14.12.10). Catalysed by benzoate/toluate 1,2-dioxygenase subunit alpha: EHF44_23080; benzoate/toluate 1,2-dioxygenase subunit beta: benB; benzoate/toluate 1,2-dioxygenase reductase component: EHF44_23090.
- 5-Fluorocyclohexadiene-cis,cis-1,2-diol-1-carboxylate => 4-Fluorocatechol. 5-Fluorocyclohexadiene-cis,cis-1,2-diol-1-carboxylate + NAD+ <=> 4-Fluorocatechol + NADH + CO2 + H+ (R08112, EC 1.3.1.25). Catalysed by dihydroxycyclohexadiene carboxylate dehydrogenase: EHF44_23095.
- 4-Fluorobenzoate => 4-Fluorocyclohexadiene-cis,cis-1,2-diol-1-carboxylate. 4-Fluorobenzoate + NADH + H+ + Oxygen <=> 4-Fluorocyclohexadiene-cis,cis-1,2-diol-1-carboxylate + NAD+ (R08110, EC 1.14.12.10). Catalysed by benzoate/toluate 1,2-dioxygenase subunit alpha: EHF44_23080; benzoate/toluate 1,2-dioxygenase subunit beta: benB; benzoate/toluate 1,2-dioxygenase reductase component: EHF44_23090.
- 4-Fluorocyclohexadiene-cis,cis-1,2-diol-1-carboxylate => 4-Fluorocatechol. 4-Fluorocyclohexadiene-cis,cis-1,2-diol-1-carboxylate + NAD+ <=> 4-Fluorocatechol + NADH + CO2 + H+ (R08113, EC 1.3.1.25). Catalysed by dihydroxycyclohexadiene carboxylate dehydrogenase: EHF44_23095.

Name of this pathway: Degradation of aromatic compounds - Cupriavidus pauculus
KEGG pathway cpau01220
Class: Pathway map

Microorganisms are known to be capable of degrading diverse chemical substances including man-made chemicals in the environment that are mostly aromatic compounds. This diagram illustrates combination patterns of reaction modules for biodegradation of aromatic compounds, consisting of three main types of ring dihydroxylation modules, followed by meta- or ortho-cleavage modules, together with an optional preprocessing module for converting methyl group to carboxyl group on the aromatic ring.

## Modules complete in this genome
- Benzoate degradation, benzoate => catechol / methylbenzoate => methylcatechol (M00551)
- Catechol ortho-cleavage, catechol => 3-oxoadipate (M00568)
